Gut microbiome atlas model msp_0611: Reactions with no subsystem (part 3 of 3)
Organism: Bacteroidales bacterium H2 / [Prevotella] sp. CAG:251 (metagenomic species pangenome msp_0611)
445 reactions.

297. Lysophospholipase L1 (2-acylglycerophosphoethanolamine, n-C16:1) (periplasm) (rxn08807), EC 3.1.1.5
   H2O + 1-Acyl-sn-glycero-3-phosphoethanolamine hexadec-9-enoyl → H+ + Glycerophosphoethanolamine + hexadecenoate  (cytosol)

298. Phospholipase A1 (phosphatidate, n-C16:1) (periplasm) (rxn09127), EC 3.1.1.32
   H2O + 1,2-dihexadec-9-enoyl-sn-glycerol 3-phosphate → H+ + hexadecenoate + 2-hexadec-9-enoyl-sn-glycerol 3-phosphate  (cytosol)

299. Lysophospholipase L2 (2-acylglycerophosphotidate, n-C16:1) (rxn08821), EC 3.1.1.5
   H2O + 2-hexadec-9-enoyl-sn-glycerol 3-phosphate → H+ + Glycerol-3-phosphate + hexadecenoate  (cytosol)

300. Phospholipase A2 (phosphatidate, n-C16:1) (periplasm) (rxn09148), EC 3.1.1.4
   H2O + 1,2-dihexadec-9-enoyl-sn-glycerol 3-phosphate → H+ + hexadecenoate + 1-hexadec-9-enoyl-sn-glycerol 3-phosphate  (cytosol)

301. 1-hexadec-7-enoyl-sn-glycerol 3-phosphate O-acyltransferase (n-C16:1) (rxn08087), EC 2.3.1.51
   Hexadecenoyl-ACP + 1-hexadec-9-enoyl-sn-glycerol 3-phosphate → ACP + 1,2-dihexadec-9-enoyl-sn-glycerol 3-phosphate  (cytosol)

302. Lysophospholipase L1 (2-acylglycerophosphotidate, n-C16:1) (periplasm) (rxn08800), EC 3.1.1.5
   H2O + 1-hexadec-9-enoyl-sn-glycerol 3-phosphate → H+ + Glycerol-3-phosphate + hexadecenoate  (cytosol)

303. diacylglycerol kinase (n-C18:0) (rxn08299), EC 2.7.1.107
   ATP + 1,2-Diacyl-sn-glycerol dioctadecanoyl → ADP + 1,2-dioctadecanoyl-sn-glycerol 3-phosphate  (cytosol)

304. diacylglycerol kinase (n-C18:1) (rxn08300), EC 2.7.1.107
   ATP + 1,2-Diacyl-sn-glycerol dioctadec-11-enoyl → ADP + 1,2-dioctadec-11-enoyl-sn-glycerol 3-phosphate  (cytosol)

305. 3-hydroxyacyl-CoA dehydratase (3-hydroxyoctadecanoyl-CoA) (rxn08413), EC 4.2.1.17
   H2O + (2E)-Octadecenoyl-CoA → (S)-3-Hydroxyoctadecanoyl-CoA  (cytosol)

306. fatty-acid-CoA ligase (decanoate transport via vectoral Co-A coupling) (rxn08448), EC 6.2.1.3
   ATP + CoA + H+ + Decanoate → PPi + AMP + Decanoyl-CoA  (cytosol)

307. fatty-acid-CoA ligase (hexanoate transport via vectoral Co-A coupling) (rxn08456), EC 6.2.1.3
   ATP + CoA + H+ + Hexanoate → PPi + AMP + Hexanoyl-CoA  (cytosol)

308. fatty-acid-CoA ligase (octanoate transport via vectoral Co-A coupling) (rxn08457), EC 6.2.1.3
   ATP + CoA + H+ + octanoate → PPi + AMP + Octanoyl-CoA  (cytosol)

309. Glycerophosphodiester phosphodiesterase (Glycerophosphoserine) (rxn08668), EC 3.1.4.46
   H2O + Glycerophosphoserine → L-Serine + Glycerol-3-phosphate  (cytosol)

310. Phosphatidylserine syntase (Ecoli) (rxn10111), EC 2.7.8.8
   L-Serine + CDP-diacylglycerol → CMP + phosphatidylserine (Ecoli)  (cytosol)

311. Phosphatidylserine decarboxylase (Ecoli) (rxn10110), EC 4.1.1.65
   H+ + phosphatidylserine (Ecoli) → CO2 + Phosphatidylethanolamine (Ecoli)  (cytosol)

312. heptosyltransferase IV (LPS core synthesis) (rxn08713), EC 2.4.1.56
   ADP-L-glycero-D-manno-heptose + glucosyl-glucosyl-galactosyl-glucosyl-inner core oligosaccharide lipid A ⇌ ADP + core oligosaccharide lipid A  (cytosol)

313. Lysyl-tRNA synthetase (rxn08857), EC 6.1.1.6
   ATP + L-Lysine + H+ + tRNA(Lys) → PPi + AMP + L-Lysine-tRNA (Lys)  (cytosol)

314. murein L,D-carboxypeptidase (murein5px4p) (periplasm) (rxn08926), EC 3.4.17.13
   H2O + two disacharide linked murein units, pentapeptide crosslinked tetrapeptide (A2pm->D-ala) (middle of chain) ⇌ Ala-Ala + two disacharide linked murein units, tripeptide crosslinked tetrapeptide (A2pm->D-ala) (middle of chain)  (cytosol)

315. murein L,D-carboxypeptidase (murein5p5p) (periplasm) (rxn08928), EC 3.4.17.13
   H2O + two linked disacharide pentapeptide murein units (uncrosslinked, middle of chain) ⇌ Ala-Ala + two linked disacharide pentapeptide and tripeptide murein units (uncrosslinked, middle of chain)  (cytosol)

316. murein L,D-carboxypeptidase (murein5px3p) (periplasm) (rxn08930), EC 3.4.17.13
   H2O + two disacharide linked murein units, pentapeptide corsslinked tripeptide (A2pm->A2pm) (middle of chain) ⇌ Ala-Ala + two disacharide linked murein units, tripeptide crosslinked tripeptide (A2pm->A2pm) (middle of chain)  (cytosol)

317. 5'-nucleotidase (dIMP) (rxn09010), EC 3.1.3.5
   H2O + dIMP → Phosphate + H+ + Deoxyinosine  (cytosol)

318. Nucleoside triphosphate tripolyhydrolase (rxn09016), EC 3.1.5.1
   H2O + GTP → H+ + Guanosine + Triphosphate  (cytosol)

319. phosphatidylglycerol phosphate phosphatase (n-C14:0) (rxn09101), EC 3.1.3.27
   H2O + Phosphatidylglycerophosphate didodecanoyl → Phosphate + H+ + Phosphatidylglycerol didodecanoyl  (cytosol)

320. Phospholipase A1 (phosphatidylglycerol, n-C12:0) (periplasm) (rxn09137), EC 3.1.1.32
   H2O + Phosphatidylglycerol didodecanoyl → H+ + ddca + 2-Acyl-sn-glycero-3-phosphoglycerol dodecanoyl  (cytosol)

321. Lysophospholipase L2 (2-acylglycerophosphoglycerol, n-C12:0) (rxn08845), EC 3.1.1.5
   H2O + 2-Acyl-sn-glycero-3-phosphoglycerol dodecanoyl → H+ + ddca + Glycerophosphoglycerol  (cytosol)

322. Glycerophosphodiester phosphodiesterase (Glycerophosphoglycerol) (rxn08669), EC 3.1.4.46
   H2O + Glycerophosphoglycerol → Glycerol-3-phosphate + Glycerol  (cytosol)

323. Phospholipase A2 (phosphatidylglycerol, n-C12:0) (periplasm) (rxn09158), EC 3.1.1.4
   H2O + Phosphatidylglycerol didodecanoyl → H+ + ddca + 1-Acyl-sn-glycero-3-phosphoglycerol dodecanoyl  (cytosol)

324. Lysophospholipase L1 (2-acylglycerophosphoglycerol, n-C12:0) (periplasm) (rxn08810), EC 3.1.1.5
   H2O + 1-Acyl-sn-glycero-3-phosphoglycerol dodecanoyl → H+ + ddca + Glycerophosphoglycerol  (cytosol)

325. phosphatidylglycerol phosphate phosphatase (n-C14:0) (rxn09102), EC 3.1.3.27
   H2O + Phosphatidylglycerophosphate ditetradecanoyl → Phosphate + H+ + Phosphatidylglycerol ditetradecanoyl  (cytosol)

326. Phospholipase A1 (phosphatidylglycerol, n-C14:0) (periplasm) (rxn09138), EC 3.1.1.32
   H2O + Phosphatidylglycerol ditetradecanoyl → H+ + Myristic acid + 2-Acyl-sn-glycero-3-phosphoglycerol tetradecanoyl  (cytosol)

327. Lysophospholipase L2 (2-acylglycerophosphoglycerol, n-C14:0) (rxn08846), EC 3.1.1.5
   H2O + 2-Acyl-sn-glycero-3-phosphoglycerol tetradecanoyl → H+ + Glycerophosphoglycerol + Myristic acid  (cytosol)

328. Phospholipase A2 (phosphatidylglycerol, n-C14:0) (periplasm) (rxn09159), EC 3.1.1.4
   H2O + Phosphatidylglycerol ditetradecanoyl → H+ + Myristic acid + 1-Acyl-sn-glycero-3-phosphoglycerol tetradecanoyl  (cytosol)

329. Lysophospholipase L1 (2-acylglycerophosphoglycerol, n-C14:0) (periplasm) (rxn08811), EC 3.1.1.5
   H2O + 1-Acyl-sn-glycero-3-phosphoglycerol tetradecanoyl → H+ + Glycerophosphoglycerol + Myristic acid  (cytosol)

330. phosphatidylglycerol phosphate phosphatase (n-C14:1) (rxn09103), EC 3.1.3.27
   H2O + Phosphatidylglycerophosphate ditetradec-7-enoyl → Phosphate + H+ + Phosphatidylglycerol ditetradec-7-enoyl  (cytosol)

331. Phospholipase A1 (phosphatidylglycerol, n-C14:1) (periplasm) (rxn09139), EC 3.1.1.32
   H2O + Phosphatidylglycerol ditetradec-7-enoyl → H+ + tetradecenoate + 2-Acyl-sn-glycero-3-phosphoglycerol tetradec-7-enoyl  (cytosol)

332. Lysophospholipase L2 (2-acylglycerophosphoglycerol, n-C14:1) (rxn08847), EC 3.1.1.5
   H2O + 2-Acyl-sn-glycero-3-phosphoglycerol tetradec-7-enoyl → H+ + Glycerophosphoglycerol + tetradecenoate  (cytosol)

333. Phospholipase A2 (phosphatidylglycerol, n-C14:1) (periplasm) (rxn09160), EC 3.1.1.4
   H2O + Phosphatidylglycerol ditetradec-7-enoyl → H+ + tetradecenoate + 1-Acyl-sn-glycero-3-phosphoglycerol tetradec-7-enoyl  (cytosol)

334. Lysophospholipase L1 (2-acylglycerophosphoglycerol, n-C14:1) (periplasm) (rxn08812), EC 3.1.1.5
   H2O + 1-Acyl-sn-glycero-3-phosphoglycerol tetradec-7-enoyl → H+ + Glycerophosphoglycerol + tetradecenoate  (cytosol)

335. phosphatidylglycerol phosphate phosphatase (n-C16:0) (rxn09104), EC 3.1.3.27
   H2O + Phosphatidylglycerophosphate dihexadecanoyl → Phosphate + H+ + Phosphatidylglycerol dihexadecanoyl  (cytosol)

336. Phospholipase A1 (phosphatidylglycerol, n-C16:0) (periplasm) (rxn09140), EC 3.1.1.32
   H2O + Phosphatidylglycerol dihexadecanoyl → H+ + Palmitate + 2-Acyl-sn-glycero-3-phosphoglycerol hexadecanoyl  (cytosol)

337. Lysophospholipase L2 (2-acylglycerophosphoglycerol, n-C16:0) (rxn08848), EC 3.1.1.5
   H2O + 2-Acyl-sn-glycero-3-phosphoglycerol hexadecanoyl → H+ + Palmitate + Glycerophosphoglycerol  (cytosol)

338. Phospholipase A2 (phosphatidylglycerol, n-C16:0) (periplasm) (rxn09161), EC 3.1.1.4
   H2O + Phosphatidylglycerol dihexadecanoyl → H+ + Palmitate + 1-Acyl-sn-glycero-3-phosphoglycerol hexadecanoyl  (cytosol)

339. Lysophospholipase L1 (2-acylglycerophosphoglycerol, n-C16:0) (periplasm) (rxn08813), EC 3.1.1.5
   H2O + 1-Acyl-sn-glycero-3-phosphoglycerol hexadecanoyl → H+ + Palmitate + Glycerophosphoglycerol  (cytosol)

340. phosphatidylglycerol phosphate phosphatase (n-C16:1) (rxn09105), EC 3.1.3.27
   H2O + Phosphatidylglycerophosphate dihexadec-9-enoyl → Phosphate + H+ + Phosphatidylglycerol dihexadec-9-enoyl  (cytosol)

341. Phospholipase A1 (phosphatidylglycerol, n-C16:1) (periplasm) (rxn09141), EC 3.1.1.32
   H2O + Phosphatidylglycerol dihexadec-9-enoyl → H+ + hexadecenoate + 2-Acyl-sn-glycero-3-phosphoglycerol hexadec-9-enoyl  (cytosol)

342. Lysophospholipase L2 (2-acylglycerophosphoglycerol, n-C16:1) (rxn08849), EC 3.1.1.5
   H2O + 2-Acyl-sn-glycero-3-phosphoglycerol hexadec-9-enoyl → H+ + Glycerophosphoglycerol + hexadecenoate  (cytosol)

343. Phospholipase A2 (phosphatidylglycerol, n-C16:1) (periplasm) (rxn09162), EC 3.1.1.4
   H2O + Phosphatidylglycerol dihexadec-9-enoyl → H+ + hexadecenoate + 1-Acyl-sn-glycero-3-phosphoglycerol hexadec-9-enoyl  (cytosol)

344. Lysophospholipase L1 (2-acylglycerophosphoglycerol, n-C16:1) (periplasm) (rxn08814), EC 3.1.1.5
   H2O + 1-Acyl-sn-glycero-3-phosphoglycerol hexadec-9-enoyl → H+ + Glycerophosphoglycerol + hexadecenoate  (cytosol)

345. phosphatidylglycerol phosphate phosphatase (n-C18:0) (rxn09106), EC 3.1.3.27
   H2O + Phosphatidylglycerophosphate dioctadecanoyl → Phosphate + H+ + Phosphatidylglycerol dioctadecanoyl  (cytosol)

346. Phospholipase A1 (phosphatidylglycerol, n-C18:0) (periplasm) (rxn09142), EC 3.1.1.32
   H2O + Phosphatidylglycerol dioctadecanoyl → H+ + ocdca + 2-Acyl-sn-glycero-3-phosphoglycerol octadecanoyl  (cytosol)

347. Lysophospholipase L2 (2-acylglycerophosphoglycerol, n-C18:0) (rxn08850), EC 3.1.1.5
   H2O + 2-Acyl-sn-glycero-3-phosphoglycerol octadecanoyl → H+ + ocdca + Glycerophosphoglycerol  (cytosol)

348. Phospholipase A2 (phosphatidylglycerol, n-C18:0) (periplasm) (rxn09163), EC 3.1.1.4
   H2O + Phosphatidylglycerol dioctadecanoyl → H+ + ocdca + 1-Acyl-sn-glycero-3-phosphoglycerol octadecanoyl  (cytosol)

349. Lysophospholipase L1 (2-acylglycerophosphoglycerol, n-C18:0) (periplasm) (rxn08815), EC 3.1.1.5
   H2O + 1-Acyl-sn-glycero-3-phosphoglycerol octadecanoyl → H+ + ocdca + Glycerophosphoglycerol  (cytosol)

350. phosphatidylglycerol phosphate phosphatase (n-C18:1) (rxn09107), EC 3.1.3.27
   H2O + Phosphatidylglycerophosphate dioctadec-11-enoyl → Phosphate + H+ + Phosphatidylglycerol dioctadec-11-enoyl  (cytosol)

351. Phospholipase A1 (phosphatidylglycerol, n-C18:1) (periplasm) (rxn09143), EC 3.1.1.32
   H2O + Phosphatidylglycerol dioctadec-11-enoyl → H+ + octadecenoate + 2-Acyl-sn-glycero-3-phosphoglycerol octadec-11-enoyl  (cytosol)

352. Lysophospholipase L2 (2-acylglycerophosphoglycerol, n-C18:1) (rxn08851), EC 3.1.1.5
   H2O + 2-Acyl-sn-glycero-3-phosphoglycerol octadec-11-enoyl → H+ + Glycerophosphoglycerol + octadecenoate  (cytosol)

353. Phospholipase A2 (phosphatidylglycerol, n-C18:1) (periplasm) (rxn09164), EC 3.1.1.4
   H2O + Phosphatidylglycerol dioctadec-11-enoyl → H+ + octadecenoate + 1-Acyl-sn-glycero-3-phosphoglycerol octadec-11-enoyl  (cytosol)

354. Lysophospholipase L1 (2-acylglycerophosphoglycerol, n-C18:1) (periplasm) (rxn08816), EC 3.1.1.5
   H2O + 1-Acyl-sn-glycero-3-phosphoglycerol octadec-11-enoyl → H+ + Glycerophosphoglycerol + octadecenoate  (cytosol)

355. UDP-N-acetyl-D-glucosamine pyrophosphohydrolase (periplasm) (rxn09341), EC 3.6.1.45
   H2O + UDP-N-acetylglucosamine → UMP + N-Acetyl-D-glucosamine1-phosphate  (cytosol)

356. N-acetyl-D-glucosamine 1-phosphatase (periplasm) (rxn08038), EC 3.1.3.10
   H2O + N-Acetyl-D-glucosamine1-phosphate → Phosphate + H+ + N-Acetyl-D-glucosamine  (cytosol)

357. ATP:N-acetyl-D-glucosamine 1-phosphotransferase (rxn13990), EC 2.7.1.162
   ATP + N-Acetyl-D-glucosamine ⇌ ADP + N-Acetyl-D-glucosamine1-phosphate  (cytosol)

358. UDP-N-acetylglucosamine diphosphorylase (rxn09486), EC 2.7.7.23
   UTP + N-Acetyl-D-glucosamine1-phosphate ⇌ PPi + UDP-N-acetyl-D-galactosamine  (cytosol)

359. UDP-N-acetyl-D-galactosamine pyrophosphohydrolase (periplasm) (rxn09340), EC 3.6.1.45
   H2O + UDP-N-acetyl-D-galactosamine → UMP + N-Acetyl-D-galactosamine 1-phosphate  (cytosol)

360. N-acetyl-D-galactosamine 1-phosphatase (periplasm) (rxn08035), EC 3.1.3.10
   H2O + N-Acetyl-D-galactosamine 1-phosphate → Phosphate + H+ + N-Acetyl-D-chondrosamine  (cytosol)

361. UDPgalactose pyrophosphohydrolase (rxn09348), EC 3.6.1.45
   H2O + UDP-galactose → UMP + D-Galactose 1-phosphate  (cytosol)

362. D-galactose 1-phosphatase (rxn08571), EC 3.1.3.10
   H2O + D-Galactose 1-phosphate → Phosphate + H+ + Galactose  (cytosol)

363. UDP-D-glucuronate pyrophosphohydrolase (periplasm) (rxn09355), EC 3.6.1.45
   H2O + UDPglucuronate → UMP + D-Glucuronate 1-phosphate  (cytosol)

364. 1,4-alpha-glucan branching enzyme (rxn09399), EC 2.4.1.18
   Amylose ⇌ Glycogen  (cytosol)

365. cpd00155 phosphorylase (rxn05740), EC 2.4.1.1
   Phosphate + H+ + Glycogen ⇌ Glucose-1-phosphate + glycogen(n-1)  (cytosol)

366. glycogen phosphorylase (rxn10363), EC 2.4.1.1
   Phosphate + H+ + branching glycogen ⇌ Glucose-1-phosphate + glycogen(n-1)branch  (cytosol)

367. glycogen synthase (ADPGlc) (rxn08615), EC 2.4.1.21
   ADPglucose + glycogen(n-1) ⇌ ADP + Glycogen  (cytosol)

368. 1,4-alpha-glucan branching enzyme (glycogen -> bglycogen) (rxn08605), EC 2.4.1.18
   Glycogen ⇌ branching glycogen  (cytosol)

369. glycogen synthase (UDPGlc) (rxn09398), EC 2.4.1.11
   UDP-glucose + glycogen(n-1) ⇌ UDP + Glycogen  (cytosol)

370. fatty-acid--CoA ligase (n-C26:0), peroxisomal (rxn09445), EC 6.2.1.3
   ATP + CoA + H+ + hexacosanoate → PPi + AMP + Hexacosanoyl-CoA  (cytosol)

371. fatty-acid--CoA ligase (n-C24:0), peroxisomal (rxn09446), EC 6.2.1.3
   ATP + CoA + H+ + tetracosanoate → PPi + AMP + Lignoceroyl-CoA  (cytosol)

372. fatty-acid--CoA ligase (octadecynoate) (rxn09447), EC 6.2.1.3
   ATP + CoA + H+ + octadecynoate → PPi + AMP + Octadecynoyl-CoA  (cytosol)

373. 3-hydroxyacyl-CoA dehydratase (3-hydroxyhexacosyl-CoA), peroxisomal (rxn09473), EC 4.2.1.17
   H2O + trans-Hexacos-2-enoyl-CoA ⇌ (S)-3-Hydroxyhexacosyl-CoA  (cytosol)

374. NADH dehydrogenase, mitochondrial (rxn09523), EC 1.6.99.3
   NADH + H+ + Ubiquinone-6 → NAD + Ubiquinol-6  (cytosol)

375. biotin synthase (rxn09531), EC 2.8.1.6
   S + Dethiobiotin → 2 H+ + BIOT  (cytosol)

376. mevalonate kinase (gtp) (rxn09615), EC 2.7.1.36
   GTP + Mevalonic acid → GDP + 5-phosphomevalonate  (cytosol)

377. 4-amino-5-hydroxymethyl-2-methylpyrimidine synthetase (rxn09633)
   AIR → Phosphate + Glycolaldehyde + Toxopyrimidine  (cytosol)

378. cytosine 5-methyltransferase (rxn09888), EC 2.1.1.37
   S-Adenosyl-L-methionine + Cytosine → S-Adenosyl-homocysteine + H+ + 5-Methylcytosine  (cytosol)

379. alpha-amylase (rxn09952), EC 3.2.1.1
   Starch ⇌ Dextrin  (cytosol)

380. alpha-N-arabinofuranosidase (rxn09988), EC 3.2.1.55
   2 H2O + Arabinan ⇌ 3 L-Arabinose  (cytosol)

381. xylan 1,4-beta-xylosidase (rxn09995), EC 3.2.1.37
   H2O + 1,4-beta-D-Xylan ⇌ Xylose  (cytosol)

382. phosphopantothenate-cysteine ligase (rxn10003), EC 6.3.2.5
   CTP + L-Cysteine + 4-phosphopantothenate → Phosphate + H+ + CDP + (R)-4'-Phosphopantothenoyl-L-cysteine  (cytosol)

383. fatty-acid--CoA ligase (Iso-C16:1) (rxn10019), EC 6.2.1.3
   ATP + CoA + Fatty acid (Iso-C16:1) → PPi + AMP + Iso-C16:1 CoA  (cytosol)

384. fatty-acid--CoA ligase (anteiso-C17:1) (rxn10020), EC 6.2.1.3
   ATP + CoA + Fatty acid (Anteiso-C17:1) → PPi + AMP + Anteiso-C17:1 CoA  (cytosol)

385. fatty-acid--CoA ligase (Iso-C17:1) (rxn10021), EC 6.2.1.3
   ATP + CoA + Fatty acid (Iso-C17:1) → PPi + AMP + Iso-C17:1 CoA  (cytosol)

386. dCMP deaminase (CMP) (rxn10054), EC 3.5.4.12
   H2O + CMP + H+ → NH3 + UMP  (cytosol)

387. NAD kinase (GTP) (rxn10056), EC 2.7.1.23
   NAD + GTP → NADP + GDP  (cytosol)

388. NAD kinase (dGTP) (rxn10058), EC 2.7.1.23
   NAD + dGTP → NADP + dGDP  (cytosol)

389. rxn90002, EC 2.7.2.3
   H+ + 3-Phosphoglycerate + dGTP ⇌ 1,3-Bisphospho-D-glycerate + dGDP  (cytosol)

390. rxn90003, EC 2.7.2.3
   H+ + dATP + 3-Phosphoglycerate ⇌ dADP + 1,3-Bisphospho-D-glycerate  (cytosol)

391. NAD kinase (dTTP) (rxn10060), EC 2.7.1.23
   NAD + TTP → NADP + dTDP  (cytosol)

392. cob(I)alamin adenosyltransferase (rxn10091), EC 2.5.1.17
   H2O + ATP + Cbl ⇌ Phosphate + PPi + Calomide  (cytosol)

393. Phosphatidylglycerol phosphate phosphatase (Ecoli) (rxn10107), EC 3.1.3.27
   H2O + Phosphatidylglycerophosphate → Phosphate + H+ + Phospatidylglycerol (Ecoli)  (cytosol)

394. CDP-glycerol:poly(glycerophosphate) glycerophosphotransferase (rxn10192), EC 2.7.8.12
   45 CDPglycerol + N-Acetyl-beta-D-mannosaminyl-1,4-N-acetyl-D- glucosaminyldiphosphoundecaprenol → 45 CMP + Prenol-45n teichoic acid  (cytosol)

395. isoheptadecanoyl-phosphatidylserine decarboxylase (rxn10232), EC 4.1.1.65
   CO2 + Diisoheptadecanoylphosphatidylethanolamine → 2 H+ + Diisoheptadecanoylphosphatidylserine  (cytosol)

396. anteisoheptadecanoyl-phosphatidylserine decarboxylase (rxn10233), EC 4.1.1.65
   CO2 + Dianteisoheptadecanoylphosphatidylethanolamine → 2 H+ + Dianteisoheptadecanoylphosphatidylserine  (cytosol)

397. isotetradecanoyl-phosphatidylserine decarboxylase (rxn10234), EC 4.1.1.65
   CO2 + Diisotetradecanoylphosphatidylethanolamine → 2 H+ + Diisotetradecanoylphosphatidylserine  (cytosol)

398. isopentadecanoyl-phosphatidylserine decarboxylase (rxn10235), EC 4.1.1.65
   CO2 + Diisopentadecanoylphosphatidylethanolamine → 2 H+ + Diisopentadecanoylphosphatidylserine  (cytosol)

399. anteisopentadecanoyl-phosphatidylserine decarboxylase (rxn10236), EC 4.1.1.65
   CO2 + Dianteisopentadecanoylphosphatidylethanolamine → 2 H+ + Dianteisopentadecanoylphosphatidylserine  (cytosol)

400. isohexadecanoyl-phosphatidylserine decarboxylase (rxn10237), EC 4.1.1.65
   CO2 + Diisohexadecanoylphosphatidylethanolamine → 2 H+ + Diisohexadecanoylphosphatidylserine  (cytosol)

401. isoheptadecanoyl-Diacylglycerol kinase (rxn10253), EC 2.7.1.107
   ATP + 1,2-Diisoheptadecanoyl-sn-glycerol → ADP + 1,2-diisoheptadecanoyl-sn-glycerol 3-phosphate  (cytosol)

402. anteisoheptadecanoyl-Diacylglycerol kinase (rxn10254), EC 2.7.1.107
   ATP + 1,2-Dianteisoheptadecanoyl-sn-glycerol → ADP + 1,2-dianteisoheptadecanoyl-sn-glycerol 3-phosphate  (cytosol)

403. isotetradecanoyl-Diacylglycerol kinase (rxn10255), EC 2.7.1.107
   ATP + 1,2-Diisotetradecanoyl-sn-glycerol → ADP + 1,2-diisotetradecanoyl-sn-glycerol 3-phosphate  (cytosol)

404. isopentadecanoyl-Diacylglycerol kinase (rxn10256), EC 2.7.1.107
   ATP + 1,2-Diisopentadecanoyl-sn-glycerol → ADP + 1,2-diisopentadecanoyl-sn-glycerol 3-phosphate  (cytosol)

405. anteisopentadecanoyl-Diacylglycerol kinase (rxn10257), EC 2.7.1.107
   ATP + 1,2-Dianteisopentadecanoyl-sn-glycerol → ADP + 1,2-dianteisopentadecanoyl-sn-glycerol 3-phosphate  (cytosol)

406. isohexadecanoyl-Diacylglycerol kinase (rxn10258), EC 2.7.1.107
   ATP + 1,2-Diisohexadecanoyl-sn-glycerol → ADP + 1,2-diisohexadecanoyl-sn-glycerol 3-phosphate  (cytosol)

407. isoheptadecanoyl-Phosphatidylglycerophosphate phosphohydrolase (rxn10265), EC 3.1.3.27
   H2O + Diisoheptadecanoylphosphatidylglycerophosphate → Phosphate + H+ + Diisoheptadecanoylphosphatidylglycerol  (cytosol)

408. anteisoheptadecanoyl-Phosphatidylglycerophosphate phosphohydrolase (rxn10266), EC 3.1.3.27
   H2O + Dianteisoheptadecanoylphosphatidylglycerophosphate → Phosphate + H+ + Dianteisoheptadecanoylphosphatidylglycerol  (cytosol)

409. isotetradecanoyl-Phosphatidylglycerophosphate phosphohydrolase (rxn10267), EC 3.1.3.27
   H2O + Diisotetradecanoylphosphatidylglycerophosphate → Phosphate + H+ + Diisotetradecanoylphosphatidylglycerol  (cytosol)

410. isopentadecanoyl-Phosphatidylglycerophosphate phosphohydrolase (rxn10268), EC 3.1.3.27
   H2O + Diisopentadecanoylphosphatidylglycerophosphate → Phosphate + H+ + Diisopentadecanoylphosphatidylglycerol  (cytosol)

411. anteisopentadecanoyl-Phosphatidylglycerophosphate phosphohydrolase (rxn10269), EC 3.1.3.27
   H2O + Dianteisopentadecanoylphosphatidylglycerophosphate → Phosphate + H+ + Dianteisopentadecanoylphosphatidylglycerol  (cytosol)

412. isohexadecanoyl-Phosphatidylglycerophosphate phosphohydrolase (rxn10270), EC 3.1.3.27
   H2O + Diisohexadecanoylphosphatidylglycerophosphate → Phosphate + H+ + Diisohexadecanoylphosphatidylglycerol  (cytosol)

413. palmitoyl-lipoteichoic acid synthesis (n=24), linked, unsubstituted (rxn10289), EC 2.7.8.12
   24 CDPglycerol + Diglucosyl-1,2 dipalmitoylglycerol → 24 CMP + Palmitoyllipoteichoic acid (n=24), linked, unsubstituted  (cytosol)

414. myristoyl-lipoteichoic acid synthesis (n=24), linked, unsubstituted (rxn10290), EC 2.7.8.12
   24 CDPglycerol + Diglucosyl-1,2 dimyristoylglycerol → 24 CMP + Myristoyllipoteichoic acid (n=24), linked, unsubstituted  (cytosol)

415. stearoyl-lipoteichoic acid synthesis (n=24), linked, unsubstituted (rxn10291), EC 2.7.8.12
   24 CDPglycerol + Diglucosyl-1,2 distearoylglycerol → 24 CMP + Stearoyllipoteichoic acid (n=24), linked, unsubstituted  (cytosol)

416. isoheptadecanoyl-lipoteichoic acid synthesis (n=24), linked, unsubstituted (rxn10292), EC 2.7.8.12
   24 CDPglycerol + Diglucosyl-1,2 diisoheptadecanoylglycerol → 24 CMP + Isoheptadecanoyllipoteichoic acid (n=24), linked, unsubstituted  (cytosol)

417. anteisoheptadecanoyl-lipoteichoic acid synthesis (n=24), linked, unsubstituted (rxn10293), EC 2.7.8.12
   24 CDPglycerol + Diglucosyl-1,2 dianteisoheptadecanoylglycerol → 24 CMP + Anteisoheptadecanoyllipoteichoic acid (n=24), linked, unsubstituted  (cytosol)

418. isotetradecanoyl-lipoteichoic acid synthesis (n=24), linked, unsubstituted (rxn10294), EC 2.7.8.12
   24 CDPglycerol + Diglucosyl-1,2 diisotetradecanoylglycerol → 24 CMP + Isotetradecanoyllipoteichoic acid (n=24), linked, unsubstituted  (cytosol)

419. isopentadecanoyl-lipoteichoic acid synthesis (n=24), linked, unsubstituted (rxn10295), EC 2.7.8.12
   24 CDPglycerol + Diglucosyl-1,2 diisopentadecanoylglycerol → 24 CMP + Isopentadecanoyllipoteichoic acid (n=24), linked, unsubstituted  (cytosol)

420. anteisopentadecanoyl-lipoteichoic acid synthesis (n=24), linked, unsubstituted (rxn10296), EC 2.7.8.12
   24 CDPglycerol + Diglucosyl-1,2 dianteisopentadecanoylglycerol → 24 CMP + Anteisopentadecanoyllipoteichoic acid (n=24), linked, unsubstituted  (cytosol)

421. isohexadecanoyl-lipoteichoic acid synthesis (n=24), linked, unsubstituted (rxn10297), EC 2.7.8.12
   24 CDPglycerol + Diglucosyl-1,2 diisohexadecanoylglycerol → 24 CMP + Isohexadecanoyllipoteichoic acid (n=24), linked, unsubstituted  (cytosol)

422. fatty-acid--CoA ligase (Iso-C14:0) (rxn10404), EC 6.2.1.3
   ATP + CoA + H+ + fa1 → PPi + AMP + Iso-C14:0 CoA  (cytosol)

423. fatty-acid--CoA ligase (anteiso-C15:0) (rxn10405), EC 6.2.1.3
   ATP + CoA + H+ + fa4 → PPi + AMP + Anteiso-C15:0 CoA  (cytosol)

424. fatty-acid--CoA ligase (Iso-C15:0) (rxn10406), EC 6.2.1.3
   ATP + CoA + H+ + fa3 → PPi + AMP + Iso-C15:0 CoA  (cytosol)

425. fatty-acid--CoA ligase (Iso-C16:0) (rxn10407), EC 6.2.1.3
   ATP + CoA + H+ + fa6 → PPi + AMP + Iso-C16:0 CoA  (cytosol)

426. fatty-acid--CoA ligase (anteiso-C17:0) (rxn10408), EC 6.2.1.3
   ATP + CoA + H+ + fa12 → PPi + AMP + Anteiso-C17:0 CoA  (cytosol)

427. fatty-acid--CoA ligase (Iso-C17:0) (rxn10409), EC 6.2.1.3
   ATP + CoA + H+ + fa11 → PPi + AMP + Iso-C17:0 CoA  (cytosol)

428. S-Adenosyl-L-methionine:tRNA (guanine-N1-)-methyltransferase (rxn11548), EC 2.1.1.31
   S-Adenosyl-L-methionine + tRNA guanine → S-Adenosyl-homocysteine + H+ + tRNA containing N1-methylguanine  (cytosol)

429. S-Adenosyl-L-methionine:tRNA (guanine-N7-)-methyltransferase (rxn11550), EC 2.1.1.33
   S-Adenosyl-L-methionine + tRNA guanine → S-Adenosyl-homocysteine + tRNA containing N7-methylguanine  (cytosol)

430. S-Adenosyl-L-methionine:tRNA (guanosine-2'-O-)-methyltransferase (rxn11564), EC 2.1.1.34
   S-Adenosyl-L-methionine + tRNA guanine → S-Adenosyl-homocysteine + H+ + tRNA containing 2'-O-methylguanosine  (cytosol)

431. rxn11599, EC 3.5.2.6
   H2O + Penicillin G → H+ + Benzylpenicilloic acid  (cytosol)

432. 4-(phosphonooxy)threonine:NAD oxidoreductase (rxn11663), EC 1.1.1.262
   NAD + 4-(Phosphonooxy)-threonine ⇌ NADH + CO2 + 3-Amino-2-oxopropyl phosphate  (cytosol)

433. Plasmenylcholine 2-acylhydrolase (rxn11977), EC 3.1.1.4
   H2O + Plasmenylcholine → Carboxylic acid + H+ + 1-Alkenylglycerophosphocholine  (cytosol)

434. ferrochelatase (rxn12218)
   Fe2+ + Protoporphyrin ⇌ Heme + 2 H+  (cytosol)

435. adenine phosphoribosyltransferase (rxn12778), EC 2.4.2.7
   PPi + AICAR ⇌ PRPP + C04051  (cytosol)

436. 3-Hydroxybutyryl-CoA-hydratase (rxn13420)
   H2O + Crotonyl-CoA ⇌ 3-Hydroxybutyryl-CoA  (cytosol)

437. 3-Hydroxybutyryl-CoA-reductase (rxn13421)
   NAD + 3-Hydroxybutyryl-CoA ⇌ NADH + H+ + Acetoacetyl-CoA  (cytosol)

438. ferredoxin-NADP reductase (rxn13705), EC 1.18.1.2
   NADP + H+ + ferrodoxin (reduced form 4:2) ⇌ NADPH + ferrodoxin (oxidized form 4:2)  (cytosol)

439. NADH dehydrogenase (methylmenaquinone7 & no proton) (rxn13728), EC 1.6.99.3
   NADH + H+ + methylmenaquinone 7 → NAD + methymenaquinol 7  (cytosol)

440. Spermidine dehydrogenase (rxn13906)
   4-Aminobutanal + 1,3-Propanediamine + FADH2 → H2O + FAD + Spermidine  (cytosol)

441. Peptidoglycan subunit synthesis (rxn13936)
   2 Undecaprenyl-diphospho-N-acetylmuramoyl--N-acetylglucosamine-L-ala-D-glu-meso-2-6-diaminopimeloyl-D-ala-D-ala → 2 H+ + 2 Bactoprenyl diphosphate + two linked disacharide pentapeptide murein units (uncrosslinked, middle of chain)  (cytosol)

442. [enzyme]-S-sulfanylcysteine:tRNA-uridine sulfurtransferase(ATP-hydrolysing) (rxn14132), EC 2.8.1.4
   ATP + tRNA uridine + C15812 ⇌ PPi + AMP + C15811 + tRNA containing s2U  (cytosol)

443. flavodoxin reductase (NADPH) (rxn08519), EC 1.18.1.2
   NADPH + H+ + flavodoxin (oxidized) ⇌ NADP + flavodoxin (reduced)  (cytosol)

444. ribonucleoside-triphosphate reductase (ATP) (flavodoxin) (rxn09235)
   ATP + flavodoxin (reduced) ⇌ H2O + dATP + flavodoxin (oxidized)  (cytosol)

445. ribonucleoside-triphosphate reductase (CTP) (flavodoxin) (rxn09237)
   CTP + flavodoxin (reduced) ⇌ H2O + dCTP + flavodoxin (oxidized)  (cytosol)